AGORA2 Eisenbergiella nov ERR2221178: Aminosugar metabolism
Organism: Eisenbergiella nov ERR2221178
17 reactions and 26 genes.

reaction | equation | compartment | EC | gene rule | PMID
AHEXASE3: Hexosaminidase | N,N-diacetylchitobiose + H2O <-> 2 N-acetyl-D-glucosamine | cytosol | 3.2.1.52 | ERR2221178.contigs.RAST.CDS.1102 or ERR2221178.contigs.RAST.CDS.5187 or ERR2221178.contigs.RAST.CDS.843 | -
ACGAM2E: N-Acetylglucosamine 2-Epimerase | N-acetyl-D-glucosamine <-> N-acetyl-D-mannosamine | cytosol | 5.1.3.8 | ERR2221178.contigs.RAST.CDS.3742 | -
ACNAMS: N-acetylneuraminate synthase | N-acetyl-D-mannosamine + H2O + Phosphoenolpyruvate -> N-acetylneuraminate + phosphate | cytosol | 2.5.1.56, 4.1.3.19 | ERR2221178.contigs.RAST.CDS.6505 or ERR2221178.contigs.RAST.CDS.6601 | -
ACNML: N-Acetylneuraminate lyase | N-acetylneuraminate -> N-acetyl-D-mannosamine + Pyruvate | cytosol | 4.1.3.3 | ERR2221178.contigs.RAST.CDS.4119 | -
AMANK: N-Acetyl-D-Mannosamine Kinase | N-acetyl-D-mannosamine + ATP -> N-acetyl-D-mannosamine 6-phosphate(2-) + ADP + H+ | cytosol | 2.7.1.60 | ERR2221178.contigs.RAST.CDS.4116 | -
AMANAPEr: N-acetylmannosamine 6-phosphate epimerase | N-acetyl-D-mannosamine 6-phosphate(2-) <-> N-acetyl-D-glucosamine 6-phosphate(2-) | cytosol | 5.1.3.9 | ERR2221178.contigs.RAST.CDS.4118 | -
AGDC: N-Acetylglucosamine-6-Phosphate Deacetylase | N-acetyl-D-glucosamine 6-phosphate(2-) + H2O -> Acetate + D-Glucosamine 6-phosphate | cytosol | 3.5.1.25 | ERR2221178.contigs.RAST.CDS.4593 or ERR2221178.contigs.RAST.CDS.3646 | -
G6PDA: Glucosamine-6-Phosphate Deaminase | D-Glucosamine 6-phosphate + H2O -> D-Fructose 6-phosphate + Ammonium | cytosol | 3.5.99.6 | ERR2221178.contigs.RAST.CDS.3645 or ERR2221178.contigs.RAST.CDS.4592 | -
GF6PTA: Glutamine-Fructose-6-Phosphate Transaminase | D-Fructose 6-phosphate + L-glutamine -> D-Glucosamine 6-phosphate + L-glutamate | cytosol | 2.6.1.16 | ERR2221178.contigs.RAST.CDS.6667 or ERR2221178.contigs.RAST.CDS.591 | -
UAG2EMA: UDP-N-acetyl-D-glucosamine 2-epimerase (Hydrolysis) | H2O + UDP-N-acetyl-alpha-D-glucosamine(2-) <-> N-acetyl-D-mannosamine + H+ + UDP | cytosol | 3.2.1.183, 5.1.3.14, 5.1.3.7 | ERR2221178.contigs.RAST.CDS.280 | -
CMPSAS: CMP Sialic Acid Synthase | N-acetylneuraminate + CTP -> CMP-N-acetyl-beta-neuraminate(2-) + Diphosphate | cytosol | 2.7.7.43 | ERR2221178.contigs.RAST.CDS.6507 or ERR2221178.contigs.RAST.CDS.6600 | -
UAGDP: UDP-N-Acetylglucosamine Diphosphorylase | N-Acetyl-D-glucosamine 1-phosphate + H+ + UTP -> Diphosphate + UDP-N-acetyl-alpha-D-glucosamine(2-) | cytosol | 2.7.7.23 | ERR2221178.contigs.RAST.CDS.5194 and unknown gene | -
UAG2E: UDP-N-acetylglucosamine 2-epimerase | UDP-N-acetyl-alpha-D-glucosamine(2-) <-> UDP-N-acetyl-D-mannosamine | cytosol | 5.1.3.14 | ERR2221178.contigs.RAST.CDS.280 | -
UACMAMAT: beta-1,4-N-acetylmannosaminyltransferase | UDP-N-acetyl-D-mannosamine + Undecaprenyl diphospho N-acetyl-glucosamine <-> N-Acetyl-beta-D-mannosaminyl-1,4-N-acetyl-D- glucosaminyldiphosphoundecaprenol + H+ + UDP | cytosol | 2.4.1.187 | ERR2221178.contigs.RAST.CDS.3394 or ERR2221178.contigs.RAST.CDS.6577 | -
UAG4E: UDP-N-Acetylglucosamine 4-Epimerase | UDP-N-acetyl-alpha-D-glucosamine(2-) <-> UDP-N-acetyl-D-galactosamine(2-) | cytosol | 5.1.3.7 | ERR2221178.contigs.RAST.CDS.4161 or ERR2221178.contigs.RAST.CDS.6531 | -
UAGCVT_r: UDP-N-acetylglucosamine 1-carboxyvinyltransferase (EC 2.5.1.7) | Phosphoenolpyruvate + UDP-N-acetyl-alpha-D-glucosamine(2-) <-> phosphate + UDP-N-acetyl-3-O-(1-carboxyvinyl)-D-glucosamine | cytosol | 2.5.1.7 | ERR2221178.contigs.RAST.CDS.261 or ERR2221178.contigs.RAST.CDS.4149 | -
UDPGALM: UDPgalactopyranose mutase | UDP-D-galactose(2-) -> UDP-D-galacto-1,4-furanose | cytosol | 5.4.99.9 | ERR2221178.contigs.RAST.CDS.4113 | -

Genes: ERR2221178.contigs.RAST.CDS.3742, ERR2221178.contigs.RAST.CDS.6505, ERR2221178.contigs.RAST.CDS.6601, ERR2221178.contigs.RAST.CDS.4119, ERR2221178.contigs.RAST.CDS.4593, ERR2221178.contigs.RAST.CDS.3646, ERR2221178.contigs.RAST.CDS.1102, ERR2221178.contigs.RAST.CDS.5187, ERR2221178.contigs.RAST.CDS.843, ERR2221178.contigs.RAST.CDS.4118, ERR2221178.contigs.RAST.CDS.4116, ERR2221178.contigs.RAST.CDS.6507, ERR2221178.contigs.RAST.CDS.6600, ERR2221178.contigs.RAST.CDS.3645, ERR2221178.contigs.RAST.CDS.4592, ERR2221178.contigs.RAST.CDS.6667, ERR2221178.contigs.RAST.CDS.591, ERR2221178.contigs.RAST.CDS.3394, ERR2221178.contigs.RAST.CDS.6577, ERR2221178.contigs.RAST.CDS.280, ERR2221178.contigs.RAST.CDS.4161, ERR2221178.contigs.RAST.CDS.6531, ERR2221178.contigs.RAST.CDS.261, ERR2221178.contigs.RAST.CDS.4149, ERR2221178.contigs.RAST.CDS.5194, ERR2221178.contigs.RAST.CDS.4113